bin1 (pavan-kumar-s/community_modelling): L-lysine degradation II (L-pipecolate pathway)
Organism: an organism or community that the file does not name
4 reactions and 4 genes.

1. L-2-Aminoadipate-6-semialdehyde:NAD(P)+ 6-oxidoreductase, EC 1.2.1.31
   PPi + alpha-Aminoadipoyl-C6-AMP → ATP + L-2-Aminoadipate  (cytosol)
   Genes: NODE_2_185649_186755 and (NODE_3_380855_383458 or NODE_3_53840_52395)

2. L-2-Aminoadipate:2-oxoglutarate aminotransferase, EC 2.6.1.39
   2-Oxoglutarate + L-2-Aminoadipate ⇌ L-Glutamate + 2-Oxoadipate  (cytosol)
   Genes: NODE_2_486293_485130

3. L-2-Aminoadipate-6-semialdehyde:NAD+ 6-oxidoreductase, EC 1.2.1.31
   H2O + NAD + 2-Aminoadipate 6-semialdehyde ⇌ 2 H+ + NADH + L-2-Aminoadipate  (cytosol)
   Genes: NODE_2_185649_186755 and (NODE_3_380855_383458 or NODE_3_53840_52395)

4. L-2-Aminoadipate-6-semialdehyde:NADP+ 6-oxidoreductase, EC 1.2.1.31
   H2O + NADP + 2-Aminoadipate 6-semialdehyde ⇌ 2 H+ + NADPH + L-2-Aminoadipate  (cytosol)
   Genes: NODE_2_185649_186755 and (NODE_3_380855_383458 or NODE_3_53840_52395)